Glycerolipid metabolism in Vibrio parahaemolyticus RIMD 2210633
Subsystem of Vibrio parahaemolyticus RIMD 2210633 (ModelSEED/ProjectNotebooks), a genome-scale metabolic model of Vibrio parahaemolyticus RIMD 2210633. It holds 4 reactions and 7 genes.
The model file names no subsystems; reactions are grouped by the subsystem or pathway that their identifiers have in BiGG, VMH, KEGG or MetaCyc, so a group may be only a fragment of its pathway.

1. Glycerol:NAD+ oxidoreductase, EC 1.1.1.6
   NAD + Glycerol <-> Glycerone + NADH + H+  (cytosol)
   Genes: peg_363

2. Glycerol:NAD+ oxidoreductase, EC 1.1.1.-, 1.1.1.1, 1.1.1.21
   NAD + Glycerol <-> D-Glyceraldehyde + NADH + H+  (cytosol)
   Genes: peg_2121 or peg_3646 or peg_28

3. D-Glyceraldehyde:NAD+ oxidoreductase, EC 1.2.1.3
   NAD + H2O + D-Glyceraldehyde <-> NADH + 2 H+ + Glycerate  (cytosol)
   Genes: peg_3841 or peg_1703

4. ATP:glycerol 3-phosphotransferase, EC 2.7.1.30
   ATP + Glycerol <-> ADP + Glycerol-3-phosphate  (cytosol)
   Genes: peg_2386